Pentose phosphate pathway in Massilia sp. WF1
Subsystem of 1406431.0 (lanl/friendlyNets), a genome-scale metabolic model of Massilia sp. WF1. It holds 16 reactions and 18 genes.
The model file names no subsystems; reactions are grouped by the subsystem or pathway that their identifiers have in BiGG, VMH, KEGG or MetaCyc, so a group may be only a fragment of its pathway.

1. ATP:(R)-glycerate 2-phosphotransferase, EC 2.7.1.-, 2.7.1.165, 2.7.1.31
   ATP + Glycerate -> ADP + H+ + 2-Phospho-D-glycerate  (cytosol)
   Genes: WP_047825025.1 or WP_052233247.1 or WP_047822733.1

2. 2-Deoxy-D-ribose 1-phosphate 1,5-phosphomutase, EC 5.4.2.7
   deoxyribose-1-phosphate <-> deoxyribose-5-phosphate  (cytosol)
   Genes: WP_047824596.1

3. 2-deoxy-D-ribose-5-phosphate acetaldehyde-lyase (D-glyceraldehyde-3-phosphate-forming), EC 4.1.2.4
   deoxyribose-5-phosphate <-> Acetaldehyde + Glyceraldehyde3-phosphate  (cytosol)
   Genes: WP_047824594.1

4. 2-dehydro-3-deoxy-D-gluconate-6-phosphate D-glyceraldehyde-3-phosphate-lyase, EC 4.1.2.-, 4.1.2.14
   2-Keto-3-deoxy-6-phosphogluconate <-> Pyruvate + Glyceraldehyde3-phosphate  (cytosol)
   Genes: WP_047823558.1

5. sedoheptulose-7-phosphate:D-glyceraldehyde-3-phosphate glyceronetransferase, EC 2.2.1.2
   Glyceraldehyde3-phosphate + Sedoheptulose7-phosphate <-> D-fructose-6-phosphate + D-Erythrose4-phosphate  (cytosol)
   Genes: WP_047823537.1

6. Sedoheptulose-7-phosphate:D-glyceraldehyde-3-phosphate glycolaldehyde transferase, EC 2.2.1.1
   Glyceraldehyde3-phosphate + Sedoheptulose7-phosphate <-> ribose-5-phosphate + D-Xylulose5-phosphate  (cytosol)
   Genes: WP_047824455.1 or WP_047823932.1 or WP_047823934.1

7. D-ribose-5-phosphate aldose-ketose-isomerase, EC 5.3.1.6
   ribose-5-phosphate <-> D-Ribulose5-phosphate  (cytosol)
   Genes: WP_047823566.1

8. D-Ribulose-5-phosphate 3-epimerase, EC 5.1.3.1
   D-Ribulose5-phosphate <-> D-Xylulose5-phosphate  (cytosol)
   Genes: WP_047826602.1

9. ATP:D-ribose-5-phosphate diphosphotransferase, EC 2.7.6.1
   ATP + ribose-5-phosphate <-> AMP + H+ + PRPP  (cytosol)
   Genes: WP_047826072.1

10. D-Ribose 1,5-phosphomutase, EC 5.4.2.2, 5.4.2.7
   Ribose 1-phosphate <-> ribose-5-phosphate  (cytosol)
   Genes: WP_047824596.1

11. TRANSALDOL-RXN, EC 2.2.1.2
   Glyceraldehyde3-phosphate + Sedoheptulose7-phosphate -> D-Erythrose4-phosphate + 6-O-phosphonato-beta-D-fructofuranose  (cytosol)

12. D-Glucono-1,5-lactone lactonohydrolase, EC 3.1.1.17
   Gluconolactone + H2O -> H+ + GLCN  (cytosol)
   Genes: WP_047826013.1

13. D-Gluconate:(acceptor) 2-oxidoreductase, EC 1.1.99.3
   GLCN + FAD + H+ <-> 2-Dehydro-D-gluconate + FADH2  (cytosol)
   Genes: WP_047824101.1 or WP_047824104.1

14. ATP:D-Gluconate 6-phosphotransferase, EC 2.7.1.12
   ATP + GLCN -> ADP + H+ + 6-Phospho-D-gluconate  (cytosol)
   Genes: WP_047825854.1

15. 6-Phospho-D-gluconate hydro-lyase(2-dehydro-3-deoxy-6-phospho-D-gluconate-forming), EC 4.2.1.12
   6-Phospho-D-gluconate -> H2O + 2-Keto-3-deoxy-6-phosphogluconate  (cytosol)
   Genes: WP_047823557.1

16. 6-Phospho-D-gluconate hydro-lyase(2-dehydro-3-deoxy-6-phospho-D-gluconate-forming), EC 4.2.1.12
   6-Phospho-D-gluconate -> 2-Dehydro-3-deoxy-D-galactonate 6-phosphate + H2O  (cytosol)
   Genes: WP_047823557.1

Genes: WP_047823558.1, WP_047823566.1, WP_047823557.1, WP_047826602.1, WP_047825025.1, WP_052233247.1, WP_047822733.1, WP_047823537.1, WP_047824596.1, WP_047824594.1, WP_047826072.1, WP_047824101.1, WP_047824104.1, WP_047824455.1, WP_047823932.1, WP_047823934.1, WP_047825854.1, WP_047826013.1